Lactobacillus sakei strain RI-496 (Tjmoutinho/Lactobacillus): Primary bile acid biosynthesis
Organism: Latilactobacillus sakei
6 reactions and 2 genes.
The model file names no subsystems; reactions are grouped by the subsystem or pathway that their identifiers have in BiGG, VMH, KEGG or MetaCyc, so a group may be only a fragment of its pathway.

1. chenodeoxycholoyltaurine amidohydrolase, EC 3.5.1.24, 3.5.1.74
   H2O + Taurochenodeoxycholate ⇌ Taurine + Chenodiol  (cytosol)
   Genes: 1599__SBML_DOT?SBML_DOT__peg_._1628

2. Taurocholate amidohydrolase, EC 3.5.1.24
   H2O + Taurocholate ⇌ Taurine + Cholate  (cytosol)
   Genes: 1599__SBML_DOT?SBML_DOT__peg_._1628

3. Glycocholate amidohydrolase, EC 3.5.1.24
   H2O + Glycocholate ⇌ Glycine + Cholate  (cytosol)
   Genes: 1599__SBML_DOT?SBML_DOT__peg_._1628

4. Glycochenodeoxycholate amidohydrolase, EC 3.5.1.24
   H2O + Glycochenodeoxycholate ⇌ Glycine + Chenodiol  (cytosol)
   Genes: 1599__SBML_DOT?SBML_DOT__peg_._1628

5. 3alpha,7alpha,12alpha-trihydroxy-5beta-cholanoyl-CoA:propanoyl-CoA C-acyltransferase, EC 2.3.1.176
   Propionyl-CoA + Choloyl-CoA ⇌ CoA + 3alpha,7alpha,12alpha-Trihydroxy-5beta-24-oxocholestanoyl-CoA  (cytosol)
   Genes: 1599__SBML_DOT?SBML_DOT__peg_._1317

6. Propanoyl-CoA:acetyl-CoA C-acyltransferase, EC 2.3.1.176
   Propionyl-CoA + Chenodeoxycholoyl-CoA ⇌ CoA + 3alpha,7alpha-Dihydroxy-5beta-24-oxocholestanoyl-CoA  (cytosol)
   Genes: 1599__SBML_DOT?SBML_DOT__peg_._1317